382_genome (pavan-kumar-s/community_modelling): propanoate fermentation to 2-methylbutanoate
Organism: an organism or community that the file does not name
44 reactions and 8 genes.

1. Succinyl-CoA:acetyl-CoA C-acyltransferase (rxn00598_c0), EC 2.3.1.16
   CoA + 3-Oxoadipyl-CoA -> Acetyl-CoA + Succinyl-CoA  (cytosol)
   Genes: NODE_1_1004369_1003062 or NODE_1_2610242_2609082 or NODE_1_875269_876444 or NODE_1_1499623_1498448
   KEGG R00829; MetaNetX MNXR94967

2. acetyl-CoA:propanoyl-CoA 2-C-acetyltransferase (rxn00676_c0), EC 2.3.1.16
   Acetyl-CoA + Propionyl-CoA <-> CoA + 2-Methylacetoacetyl-CoA  (cytosol)
   Genes: NODE_1_1004369_1003062 or NODE_1_2610242_2609082 or NODE_1_875269_876444 or NODE_1_1499623_1498448
   KEGG R00927; MetaNetX MNXR95195

3. Acetyl-CoA:propanoate CoA-transferase (rxn00677_c0), EC 2.8.3.1
   Acetyl-CoA + Propionate <-> Acetate + Propionyl-CoA  (cytosol)
   Genes: NODE_1_264140_265672 or NODE_1_3085807_3084269
   KEGG R00928; MetaNetX MNXR106755

4. rxn03798 (rxn03798_c0), EC 2.8.3.1
   Acetate + Lactoyl-CoA <-> H+ + L-Lactate + Acetyl-CoA  (cytosol)
   Genes: NODE_1_264140_265672 or NODE_1_3085807_3084269
   KEGG R05508; MetaNetX MNXR109644

5. butanoyl-CoA:acetyl-CoA C-butanoyltransferase (rxn00874_c0), EC 2.3.1.16, 2.3.1.9
   Acetyl-CoA + Butyryl-CoA <-> CoA + 3-Oxohexanoyl-CoA  (cytosol)
   Genes: NODE_1_2610242_2609082 or NODE_1_1004369_1003062 or NODE_1_875269_876444 or NODE_1_1499623_1498448
   KEGG R01177; MetaNetX MNXR95196

6. Octanoyl-CoA:acetyl-CoA C-acyltransferase (rxn02680_c0), EC 2.3.1.16
   Acetyl-CoA + Octanoyl-CoA <-> CoA + 3-Oxodecanoyl-CoA  (cytosol)
   Genes: NODE_1_1004369_1003062 or NODE_1_2610242_2609082 or NODE_1_875269_876444 or NODE_1_1499623_1498448
   KEGG R03778; MetaNetX MNXR95198

7. myristoyl-CoA:acetylCoA C-myristoyltransferase (rxn02804_c0), EC 2.3.1.16
   Acetyl-CoA + Myristoyl-CoA <-> CoA + 3-Oxopalmitoyl-CoA  (cytosol)
   Genes: NODE_1_1004369_1003062 or NODE_1_2610242_2609082 or NODE_1_875269_876444 or NODE_1_1499623_1498448
   KEGG R03991; MetaNetX MNXR95203

8. Decanoyl-CoA:acetyl-CoA C-acyltransferase (rxn03243_c0), EC 2.3.1.16
   Acetyl-CoA + Decanoyl-CoA <-> CoA + 3-Oxododecanoyl-CoA  (cytosol)
   Genes: NODE_1_1004369_1003062 or NODE_1_2610242_2609082 or NODE_1_875269_876444 or NODE_1_1499623_1498448
   KEGG R04742; MetaNetX MNXR95200

9. Hexanoyl-CoA:acetyl-CoA C-acyltransferase (rxn03248_c0), EC 2.3.1.16
   Acetyl-CoA + Hexanoyl-CoA <-> CoA + 3-Oxooctanoyl-CoA  (cytosol)
   Genes: NODE_1_1004369_1003062 or NODE_1_2610242_2609082 or NODE_1_875269_876444 or NODE_1_1499623_1498448
   KEGG R04747; MetaNetX MNXR109092

10. rxn03796 (rxn03796_c0), EC 2.3.1.16
   CoA + Benzoyl acetyl-CoA <-> H+ + Acetyl-CoA + Benzoyl-CoA  (cytosol)
   Genes: NODE_1_1004369_1003062 or NODE_1_2610242_2609082 or NODE_1_875269_876444 or NODE_1_1499623_1498448
   KEGG R05506; MetaNetX MNXR109642

11. Acyl-CoA:acetyl-CoA C-acyltransferase (rxn05831_c0), EC 2.3.1.16
   Acetyl-CoA + Acyl-CoA <-> CoA + 3-Oxoacyl-CoA  (cytosol)
   Genes: NODE_1_1004369_1003062 or NODE_1_2610242_2609082 or NODE_1_875269_876444 or NODE_1_1499623_1498448
   KEGG R00391; MetaNetX MNXR100928

12. Lauroyl-CoA:acetyl-CoA C-acyltransferase (rxn06510_c0), EC 2.3.1.16
   Acetyl-CoA + Lauroyl-CoA <-> CoA + 3-Oxotetradecanoyl-CoA  (cytosol)
   Genes: NODE_1_1004369_1003062 or NODE_1_2610242_2609082 or NODE_1_875269_876444 or NODE_1_1499623_1498448
   KEGG R03858; MetaNetX MNXR95201

13. rxn07681 (rxn07681_c0), EC 2.3.1.16
   Acetyl-CoA + OPC6-CoA <-> CoA + 3-Oxo-OPC8-CoA  (cytosol)
   Genes: NODE_1_1004369_1003062 or NODE_1_2610242_2609082 or NODE_1_875269_876444 or NODE_1_1499623_1498448
   KEGG R07891; MetaNetX MNXR111474

14. rxn07685 (rxn07685_c0), EC 2.3.1.16
   Acetyl-CoA + OPC4-CoA <-> CoA + 3-Oxo-OPC6-CoA  (cytosol)
   Genes: NODE_1_1004369_1003062 or NODE_1_2610242_2609082 or NODE_1_875269_876444 or NODE_1_1499623_1498448
   KEGG R07895; MetaNetX MNXR111478

15. rxn07689 (rxn07689_c0), EC 2.3.1.16
   Acetyl-CoA + (+)-7-Isojasmonic acid CoA <-> CoA + 3-Oxo-OPC4-CoA  (cytosol)
   Genes: NODE_1_1004369_1003062 or NODE_1_2610242_2609082 or NODE_1_875269_876444 or NODE_1_1499623_1498448
   KEGG R07899; MetaNetX MNXR111482

16. rxn07727 (rxn07727_c0), EC 2.3.1.16
   Acetyl-CoA + (4Z,7Z,10Z,13Z,16Z,19Z)-Docosahexaenoyl-CoA <-> CoA + (6Z,9Z,12Z,15Z,18Z,21Z)-3-Oxotetracosahexa-6,9,12,15,18,21-enoyl-CoA  (cytosol)
   Genes: NODE_1_1004369_1003062 or NODE_1_2610242_2609082 or NODE_1_875269_876444 or NODE_1_1499623_1498448
   KEGG R07937; MetaNetX MNXR111520

17. rxn07743 (rxn07743_c0), EC 2.3.1.16
   Acetyl-CoA + (4Z,7Z,10Z,13Z,16Z)-Docosapentaenoyl-CoA <-> CoA + (6Z,9Z,12Z,15Z,18Z)-3-Oxotetracosapenta-6,9,12,15,18-enoyl-CoA  (cytosol)
   Genes: NODE_1_1004369_1003062 or NODE_1_2610242_2609082 or NODE_1_875269_876444 or NODE_1_1499623_1498448
   KEGG R07953; MetaNetX MNXR111536

18. 7-methyl-3-oxo-6-octenoyl-CoA:acetyl-CoA C-acyltransferase (rxn07880_c0), EC 2.3.1.16
   CoA + 7-Methyl-3-oxo-6-octenoyl-CoA <-> Acetyl-CoA + 5-Methylhex-4-enoyl-CoA  (cytosol)
   Genes: NODE_1_1004369_1003062 or NODE_1_2610242_2609082 or NODE_1_875269_876444 or NODE_1_1499623_1498448
   KEGG R08091; MetaNetX MNXR111670

19. 3-methylcrotonyl-CoA:acetyl-CoA C-acyltransferase (rxn07884_c0), EC 2.3.1.16
   CoA + 5-Methyl-3-oxo-4-hexenoyl-CoA <-> H+ + Acetyl-CoA + Dimethylacryloyl-CoA  (cytosol)
   Genes: NODE_1_1004369_1003062 or NODE_1_2610242_2609082 or NODE_1_875269_876444 or NODE_1_1499623_1498448
   KEGG R08095; MetaNetX MNXR111674

20. 3-Hydroxyisopentyl-CoA hydro-lyase (rxn02888_c0), EC 4.2.1.17
   3-Hydroxyisovaleryl-CoA <-> H2O + H+ + Dimethylacryloyl-CoA  (cytosol)
   Genes: NODE_1_2612441_2610255 or NODE_1_1003059_1000918
   KEGG R04137; MetaNetX MNXR97882

21. lactoyl-CoA:propanoate CoA-transferase (rxn01056_c0), EC 2.8.3.1
   Propionate + Lactoyl-CoA <-> H+ + L-Lactate + Propionyl-CoA  (cytosol)
   Genes: NODE_1_264140_265672 or NODE_1_3085807_3084269
   KEGG R01449; MetaNetX MNXR106999

22. 3-Hydroxypropionyl-CoA hydro-lyase (rxn02181_c0), EC 4.2.1.17
   3-Hydroxypropanoyl-CoA <-> H2O + Acrylyl-CoA  (cytosol)
   Genes: NODE_1_2612441_2610255 or NODE_1_1003059_1000918
   KEGG R03045; MetaNetX MNXR100691

23. (S)-3-Hydroxydodecanoyl-CoA hydro-lyase (rxn02911_c0), EC 4.2.1.17
   (S)-3-Hydroxydodecanoyl-CoA <-> H2O + (2E)-Dodecenoyl-CoA  (cytosol)
   Genes: NODE_1_2612441_2610255 or NODE_1_1003059_1000918
   KEGG R04170; MetaNetX MNXR97890

24. (2S,3S)-3-Hydroxy-2-methylbutanoyl-CoA hydro-liase (rxn02934_c0), EC 4.2.1.17
   2-methyl-3-hydroxy-butyryl-CoA <-> H2O + Tiglyl-CoA  (cytosol)
   Genes: NODE_1_2612441_2610255 or NODE_1_1003059_1000918
   KEGG R04204; MetaNetX MNXR97894

25. Enoyl-CoA-hydratase-1 (rxn13450_c0), EC 4.2.1.17
   H2O + H+ + Tiglyl-CoA <-> 3-Hydroxy-2-methyl-butyryl-CoA  (cytosol)
   Genes: NODE_1_2612441_2610255 or NODE_1_1003059_1000918

26. (S)-3-Hydroxyisobutyryl-CoA hydro-lyase (rxn02949_c0), EC 4.2.1.17
   H2O + Methacrylyl-CoA <-> (S)-3-Hydroxyisobutyryl-CoA  (cytosol)
   Genes: NODE_1_2612441_2610255 or NODE_1_1003059_1000918
   MetaNetX MNXR97885

27. (S)-3-Hydroxyhexadecanoyl-CoA hydro-lyase (rxn03240_c0), EC 4.2.1.17
   (S)-3-Hydroxyhexadecanoyl-CoA <-> H2O + (2E)-Hexadecenoyl-CoA  (cytosol)
   Genes: NODE_1_2612441_2610255 or NODE_1_1003059_1000918
   KEGG R04738; MetaNetX MNXR97892

28. (S)-3-Hydroxytetradecanoyl-CoA hydro-lyase (rxn03241_c0), EC 4.2.1.17
   (S)-3-Hydroxytetradecanoyl-CoA <-> H2O + (2E)-Tetradecenoyl-CoA  (cytosol)
   Genes: NODE_1_2612441_2610255 or NODE_1_1003059_1000918
   KEGG R04740; MetaNetX MNXR97891

29. (S)-Hydroxydecanoyl-CoA hydro-lyase (rxn03245_c0), EC 4.2.1.17
   (S)-Hydroxydecanoyl-CoA <-> H2O + (2E)-Decenoyl-CoA  (cytosol)
   Genes: NODE_1_2612441_2610255 or NODE_1_1003059_1000918
   KEGG R04744; MetaNetX MNXR97889

30. (S)-Hydroxyoctanoyl-CoA hydro-lyase (rxn03247_c0), EC 4.2.1.17
   (S)-Hydroxyoctanoyl-CoA <-> H2O + (2E)-Octenoyl-CoA  (cytosol)
   Genes: NODE_1_2612441_2610255 or NODE_1_1003059_1000918
   KEGG R04746; MetaNetX MNXR97888

31. (S)-Hydroxyhexanoyl-CoA hydro-lyase (rxn03250_c0), EC 4.2.1.17
   (S)-Hydroxyhexanoyl-CoA <-> H2O + (2E)-Hexenoyl-CoA  (cytosol)
   Genes: NODE_1_2612441_2610255 or NODE_1_1003059_1000918
   KEGG R04749; MetaNetX MNXR97886

32. acetyl-CoA C-acyltransferase, putative / 3-ketoacyl-CoA thiolase, putative (rxn03288_c0), EC 2.3.1.16
   CoA + 3alpha,7alpha-Dihydroxy-5beta-24-oxocholestanoyl-CoA -> Propionyl-CoA + Chenodeoxyglycocholoyl-CoA  (cytosol)
   Genes: NODE_1_1004369_1003062 or NODE_1_2610242_2609082 or NODE_1_875269_876444 or NODE_1_1499623_1498448

33. cis-2-Methyl-5-isopropylhexa-2,5-dienoyl-CoA hydro-lyase (rxn04274_c0), EC 4.2.1.17
   H2O + cis-2-Methyl-5-isopropylhexa-2,5-dienoyl-CoA <-> 3-Hydroxy-2,6-dimethyl-5-methylene-heptanoyl-CoA  (cytosol)
   Genes: NODE_1_2612441_2610255 or NODE_1_1003059_1000918
   KEGG R06411; MetaNetX MNXR110228

34. trans-2-Methyl-5-isopropylhexa-2,5-dienoyl-CoA hydro-lyase (rxn04275_c0), EC 4.2.1.17
   H2O + trans-2-Methyl-5-isopropylhexa-2,5-dienoyl-CoA <-> 3-Hydroxy-2,6-dimethyl-5-methylene-heptanoyl-CoA  (cytosol)
   Genes: NODE_1_2612441_2610255 or NODE_1_1003059_1000918
   KEGG R06412; MetaNetX MNXR110229

35. (3S)-3-hydroxyacyl-CoA hydro-lyase (rxn04751_c0), EC 4.2.1.17
   H2O + 5-Carboxy-2-pentenoyl-CoA <-> H+ + (3S)-3-Hydroxyadipyl-CoA  (cytosol)
   Genes: NODE_1_2612441_2610255 or NODE_1_1003059_1000918
   MetaNetX MNXR110666

36. (3S)-3-Hydroxyacyl-CoA hydro-lyase (rxn06216_c0), EC 4.2.1.17
   (S)-3-Hydroxyacyl-CoA <-> H2O + trans-2-Enoyl-CoA  (cytosol)
   Genes: NODE_1_2612441_2610255 or NODE_1_1003059_1000918
   KEGG R02685; MetaNetX MNXR107667

37. (3R)-3-Hydroxyacyl-CoA hydro-lyase (rxn06347_c0), EC 4.2.1.17
   (R)-3-Hydroxyacyl-CoA <-> H2O + cis-2,3-Dehydroacyl-CoA  (cytosol)
   Genes: NODE_1_2612441_2610255 or NODE_1_1003059_1000918
   KEGG R03224; MetaNetX MNXR108030

38. rxn07679 (rxn07679_c0), EC 4.2.1.17
   3-Hydroxy-OPC8-CoA <-> H2O + trans-2-Enoyl-OPC8-CoA  (cytosol)
   Genes: NODE_1_2612441_2610255 or NODE_1_1003059_1000918
   KEGG R07889; MetaNetX MNXR111472

39. rxn07683 (rxn07683_c0), EC 4.2.1.17
   3-Hydroxy-OPC6-CoA <-> H2O + trans-2-Enoyl-OPC6-CoA  (cytosol)
   Genes: NODE_1_2612441_2610255 or NODE_1_1003059_1000918
   KEGG R07893; MetaNetX MNXR111476

40. rxn07687 (rxn07687_c0), EC 4.2.1.17
   3-Hydroxy-OPC4-CoA <-> H2O + trans-2-Enoyl-OPC4-CoA  (cytosol)
   Genes: NODE_1_2612441_2610255 or NODE_1_1003059_1000918
   KEGG R07897; MetaNetX MNXR111480

41. 3-hydroxy-5-methylhex-4-enoyl-CoA hydro-lyase (rxn07882_c0), EC 4.2.1.17
   H2O + (2E)-5-Methylhexa-2,4-dienoyl-CoA <-> 3-Hydroxy-5-methylhex-4-enoyl-CoA  (cytosol)
   Genes: NODE_1_2612441_2610255 or NODE_1_1003059_1000918
   KEGG R08093; MetaNetX MNXR111672

42. 3-hydroxyacyl-CoA dehydratase (3-hydroxyoctadecanoyl-CoA) (rxn08413_c0), EC 4.2.1.17
   (S)-3-Hydroxyoctadecanoyl-CoA <-> H2O + (2E)-Octadecenoyl-CoA  (cytosol)
   Genes: NODE_1_2612441_2610255 or NODE_1_1003059_1000918

43. 3-ketoacyl-CoA thiolase (rxn08767_c0), EC 2.3.1.16
   CoA + 3-Oxostearoyl-CoA -> H+ + Acetyl-CoA + Palmitoyl-CoA  (cytosol)
   Genes: NODE_1_1004369_1003062 or NODE_1_2610242_2609082 or NODE_1_875269_876444 or NODE_1_1499623_1498448

44. Enoyl-CoA hydratase (rxn11152_c0), EC 4.2.1.17
   H2O + H+ + Methacrylyl-CoA <-> 3-Hydroxyisobutyryl-CoA  (cytosol)
   Genes: NODE_1_2612441_2610255 or NODE_1_1003059_1000918

Genes: NODE_1_1004369_1003062, NODE_1_2610242_2609082, NODE_1_875269_876444, NODE_1_1499623_1498448, NODE_1_264140_265672, NODE_1_3085807_3084269, NODE_1_2612441_2610255, NODE_1_1003059_1000918